Path2Models BMID000000142476: Butanoate metabolism
Organism: Myxococcus stipitatus (strain DSM 14675 / JCM 12634 / Mx s8)
22 reactions and 38 genes.
The model assigns no subsystems; reactions are grouped by the KEGG pathway of their KEGG reaction, so a group may be only a fragment of its pathway. Arrows are two-way because the pipeline did not curate directions.

1. (S)-3-Hydroxybutanoyl-CoA hydro-lyase (MNXR1863_i), EC 4.2.1.-, 4.2.1.116, 4.2.1.17, 4.2.1.55
   H2O + crotonoyl-CoA(4-) <-> (S)-3-hydroxybutanoyl-CoA(4-)  (intracellular)
   Genes: MYSTI_02330 or MYSTI_03104 or MYSTI_04827 or MYSTI_04978 or MYSTI_05936 or MYSTI_06445 or MYSTI_04116

2. (S)-3-Hydroxybutanoyl-CoA:NAD+ oxidoreductase (MNXR2899_i), EC 1.1.1.157, 1.1.1.211, 1.1.1.35
   H(+) + NADH(2-) + acetoacetyl-CoA(4-) <-> (S)-3-hydroxybutanoyl-CoA(4-) + NAD(+)  (intracellular)
   Genes: MYSTI_04978 or MYSTI_05635 or MYSTI_05936 or MYSTI_04115

3. (S)-3-Hydroxybutanoyl-CoA 3-epimerase (MNXR6494_i), EC 5.1.2.3
   (R)-3-hydroxybutanoyl-CoA(4-) <-> (S)-3-hydroxybutanoyl-CoA(4-)  (intracellular)
   Genes: MYSTI_04978 or MYSTI_05936

4. (S)-3-Hydroxybutanoyl-CoA:NADP+ oxidoreductase (MNXR5688_i), EC 1.1.1.157, 1.1.1.35
   H(+) + acetoacetyl-CoA(4-) + NADPH <-> (S)-3-hydroxybutanoyl-CoA(4-) + NADP(+)  (intracellular)
   Genes: MYSTI_04115 or MYSTI_04978 or MYSTI_05635 or MYSTI_05936

5. Succinate-semialdehyde:NADP+ oxidoreductase (MNXR4910_i), EC 1.2.1.16, 1.2.1.79
   2 H(+) + succinate(2-) + NADPH <-> 4-oxobutanoate + H2O + NADP(+)  (intracellular)
   Genes: MYSTI_00584

6. Succinate-semialdehyde:NAD+ oxidoreductase (MNXR4909_i), EC 1.2.1.16, 1.2.1.24
   2 H(+) + NADH(2-) + succinate(2-) <-> 4-oxobutanoate + H2O + NAD(+)  (intracellular)
   Genes: MYSTI_00584

7. Butanoyl-CoA:(acceptor) 2,3-oxidoreductase (MNXR410_i), EC 1.3.1.44, 1.3.8.1, 1.3.99.2
   H(+) + NADH(2-) + crotonoyl-CoA(4-) <-> butanoyl-CoA + NAD(+)  (intracellular)
   Genes: MYSTI_07028

8. Butanoyl-CoA:oxygen 2-oxidoreductase (MNXR54960_i), EC 1.3.3.6, 1.3.8.1, 1.3.8.7, 1.3.99.-, 1.3.99.2, 1.3.99.3
   H(+) + crotonoyl-CoA(4-) + FADH2 <-> H(+) + butanoyl-CoA + FAD  (intracellular)
   Genes: MYSTI_07028

9. 4-aminobutanoate:2-oxoglutarate aminotransferase (MNXR30569_i), EC 2.6.1.19
   4-oxobutanoate + L-glutamate <-> 4-aminobutanoate + 2-oxoglutarate  (intracellular)
   Genes: MYSTI_01994

10. L-glutamate 1-carboxy-lyase (4-aminobutanoate-forming) (MNXR31600_i), EC 4.1.1.15, 4.1.1.19
   H(+) + L-glutamate <-> CO(2) + 4-aminobutanoate  (intracellular)
   Genes: MYSTI_01773

11. 4-aminobutyrate transaminase (pyruvate dependent) (MNXR22781_i), EC 2.6.1.-, 2.6.1.96
   4-oxobutanoate + L-alanine zwitterion <-> 4-aminobutanoate + pyruvate  (intracellular)
   Genes: MYSTI_01994

12. pyruvate:pyruvate acetaldehydetransferase (decarboxylating) (MNXR392_i), EC 2.2.1.6, 4.1.3.18
   H(+) + 2 pyruvate <-> CO(2) + 2-acetyllactate  (intracellular)
   Genes: MYSTI_03323

13. pyruvate:ferredoxin 2-oxidoreductase (CoA-acetylating) (MNXR56605_i), EC 1.2.7.-, 1.2.7.1
   H(+) + CO(2) + reduced ferredoxin + acetyl-CoA(4-) <-> CoA + oxidized ferredoxin + pyruvate  (intracellular)
   Genes: MYSTI_00274 or MYSTI_03067 or MYSTI_03068 or MYSTI_03069 or MYSTI_03731 or MYSTI_03733 or MYSTI_04328 or MYSTI_04329

14. Acetyl-CoA:formate C-acetyltransferase (MNXR4175_i), EC 1.97.1.4, 2.3.1.54
   CoA + pyruvate <-> acetyl-CoA(4-) + formate  (intracellular)
   Genes: MYSTI_00274 or MYSTI_03067 or MYSTI_03068 or MYSTI_03069 or MYSTI_03731 or MYSTI_03733 or MYSTI_04328 or MYSTI_04329

15. Acetyl-CoA:acetyl-CoA C-acetyltransferase (MNXR341_i), EC 2.3.1.16, 2.3.1.9
   CoA + acetoacetyl-CoA(4-) <-> 2 acetyl-CoA(4-)  (intracellular)
   Genes: MYSTI_04126 or MYSTI_04819 or MYSTI_04977 or MYSTI_06123

16. acetyl-CoA:acetoacetyl-CoA C-acetyltransferase (thioester-hydrolysing, carboxymethyl-forming) (MNXR2982_i), EC 2.3.3.10, 4.1.3.5
   H(+) + CoA + (3S)-3-hydroxy-3-methylglutaryl-CoA(5-) <-> acetoacetyl-CoA(4-) + H2O + acetyl-CoA(4-)  (intracellular)
   Genes: MYSTI_03691

17. succinyl-CoA:acetoacetate CoA-transferase (MNXR3946_i), EC 2.8.3.5
   acetoacetate + succinyl-CoA(5-) <-> acetoacetyl-CoA(4-) + succinate(2-)  (intracellular)
   Genes: MYSTI_04127 or MYSTI_04128

18. Succinate:ubiquinone oxidoreductase (MNXR35686_i), EC 1.3.5.1
   succinate(2-) + Ubiquinone <-> Ubiquinol + fumarate(2-)  (intracellular)
   Genes: MYSTI_01114 or MYSTI_04433 or MYSTI_04434

19. (S)-3-hydroxy-3-methylglutaryl-CoA acetoacetate-lyase (acetyl-CoA-forming) (MNXR2984_i), EC 4.1.3.4
   acetoacetate + acetyl-CoA(4-) <-> (3S)-3-hydroxy-3-methylglutaryl-CoA(5-)  (intracellular)
   Genes: MYSTI_04184

20. (E)-Glutaconate CoA-transferase (MNXR59581_i), EC 2.8.3.12
   H(+) + 2-hydroxyglutarate(2-) + acetyl-CoA(4-) <-> acetate + 2-Hydroxyglutaryl-CoA  (intracellular)
   Genes: MYSTI_01992 or MYSTI_01993 or MYSTI_03693 or MYSTI_03694

21. (3R)-3-Hydroxybutanoyl-CoA hydro-lyase (MNXR154_i), EC 1.1.1.36, 4.2.1.55
   H2O + crotonoyl-CoA(4-) <-> (R)-3-hydroxybutanoyl-CoA(4-)  (intracellular)
   Genes: MYSTI_04116

22. R04254 (MNXR36007_i), EC 2.3.1.-
   CoA + poly(3-hydroxybutyrate) <-> (R)-3-hydroxybutanoyl-CoA(4-)  (intracellular)
   Genes: MYSTI_07463

Genes: MYSTI_04978, MYSTI_05635, MYSTI_05936, MYSTI_04115, MYSTI_02330, MYSTI_03104, MYSTI_04827, MYSTI_06445, MYSTI_04116, MYSTI_07028, MYSTI_04126, MYSTI_04819, MYSTI_04977, MYSTI_06123, MYSTI_03691, MYSTI_04184, MYSTI_04127, MYSTI_04128, MYSTI_00584, MYSTI_01994, MYSTI_01773, MYSTI_03323, MYSTI_07463, MYSTI_01992, MYSTI_01993, MYSTI_03693, MYSTI_03694, MYSTI_00274, MYSTI_03067, MYSTI_03068, MYSTI_03069, MYSTI_03731, MYSTI_03733, MYSTI_04328, MYSTI_04329, MYSTI_01114, MYSTI_04433, MYSTI_04434